Cardiolipin Biosynthesis CL(20:5(5Z,8Z,11Z,14Z,17Z)/22:5(7Z,10Z,13Z,16Z,19Z)/22:6(4Z,7Z,10Z,13Z,16Z,19Z)/14:0) (SMP0341985)

Organism: Mus musculus
Category: Metabolite Pathway / Metabolic

Summary
Cardiolipin (CL) is an important component of the inner mitochondrial membrane where it constitutes about 20% of the total lipid composition. It is essential for the optimal function of numerous enzymes that are involved in mitochondrial energy metabolism (Wikipedia). Cardiolipin biosynthesis occurs mainly in the mitochondria, but there also exists an alternative synthesis route for CDP-diacylglycerol that takes place in the endoplasmic reticulum. This second route may supplement this pathway. All membrane-localized enzymes are coloured dark green in the image. First, dihydroxyacetone phosphate (or glycerone phosphate) from glycolysis is used by the cytosolic enzyme glycerol-3-phosphate dehydrogenase [NAD(+)] to synthesize sn-glycerol 3-phosphate. Second, the mitochondrial outer membrane enzyme glycerol-3-phosphate acyltransferase esterifies an acyl-group to the sn-1 position of sn-glycerol 3-phosphate to form 1-acyl-sn-glycerol 3-phosphate (lysophosphatidic acid or LPA). Third, the enzyme 1-acyl-sn-glycerol-3-phosphate acyltransferase converts LPA into phosphatidic acid (PA or 1,2-diacyl-sn-glycerol 3-phosphate) by esterifying an acyl-group to the sn-2 position of the glycerol backbone. PA is then transferred to the inner mitochondrial membrane to continue cardiolipin synthesis. Fourth, magnesium-dependent phosphatidate cytidylyltransferase catalyzes the conversion of PA into CDP-diacylglycerol. Fifth, CDP-diacylglycerol--glycerol-3-phosphate 3-phosphatidyltransferase synthesizes phosphatidylglycerophosphate (PGP). Sixth, phosphatidylglycerophosphatase and protein-tyrosine phosphatase dephosphorylates PGP to form phosphatidylglycerol (PG). Last, cardiolipin synthase catalyzes the synthesis of cardiolipin by transferring a phosphatidyl group from a second CDP-diacylglycerol to PG. It requires a divalent metal cation cofactor.

Reactions among these elements
1. Dihydroxyacetone phosphate + NADH => Glycerol 3-phosphate + NAD; catalyst: Glycerol-3-phosphate dehydrogenase [NAD(+)], cytoplasmic (Gpd1)
2. Eicosapentaenoyl-CoA + Glycerol 3-phosphate => Coenzyme A + LysoPA(20:5(5Z,8Z,11Z,14Z,17Z)/0:0); catalyst: Glycerol-3-phosphate acyltransferase (Gpam)
3. LysoPA(20:5(5Z,8Z,11Z,14Z,17Z)/0:0) + Clupanodonoyl-CoA => Coenzyme A + PA(20:5(5Z,8Z,11Z,14Z,17Z)/22:5(7Z,10Z,13Z,16Z,19Z)); catalyst: 1-Acyl-sn-glycerol-3-phosphate acyltransferase epsilon

Proteins
Glycerol-3-phosphate dehydrogenase [NAD(+)], cytoplasmic (Gpd1, P13707); Glycerol-3-phosphate dehydrogenase [NAD(+)], cytoplasmic (Gpd1, Q5DTS5); 1-Acyl-sn-glycerol-3-phosphate acyltransferase epsilon (Agpat5, Q9D1E8); 1-acyl-sn-glycerol-3-phosphate acyltransferase epsilon (Agpat5, Q8CGN6); Phosphatidate cytidylyltransferase 2 (Cds2, Q99L43); Phosphatidate cytidylyltransferase 2 (Cds2, Q6NSU1); CDP-diacylglycerol--glycerol-3-phosphate 3-phosphatidyltransferase, mitochondrial (Pgs1, Q8BHF7); CDP-diacylglycerol--glycerol-3-phosphate 3-phosphatidyltransferase, mitochondrial (Pgs1, Q8R4R7); Phosphatidylglycerophosphatase and protein-tyrosine phosphatase 1 (Ptpmt1, Q66GT5); Phosphatidylglycerophosphatase and protein-tyrosine phosphatase 1 (Ptpmt1, Q9D622); Glycerol-3-phosphate acyltransferase; Cardiolipin synthase

Genes in the diagram
Gpam, Crls1

Metabolites
Clupanodonoyl-CoA; Coenzyme A; Cytidine monophosphate; Cytidine triphosphate; Dihydroxyacetone phosphate; Eicosapentaenoyl-CoA; Glycerol 3-phosphate; Hydrogen Ion; LysoPA(20:5(5Z,8Z,11Z,14Z,17Z)/0:0); NAD; NADH; PA(20:5(5Z,8Z,11Z,14Z,17Z)/22:5(7Z,10Z,13Z,16Z,19Z)); PG(16:0/16:0); Phosphate; Pyrophosphate; Water

References
PMID 3027100, PMID 3755721, PMID 3015943, PMID 1721057, PMID 16682971, PMID 16141072